One subsystem of GCF_964245125.1 (pascalaldo/bigg_models_data), a genome-scale metabolic model of an organism or community that the file does not name: 5 reactions and 13 genes.
The model file names no subsystems; reactions are grouped by the subsystem or pathway that their identifiers have in BiGG, VMH, KEGG or MetaCyc, so a group may be only a fragment of its pathway.

reaction | equation | compartment | EC | gene rule | PMID
Alanyl aminopeptidase (cys-gly) | Cys Gly + H2O → L-Cysteine + Glycine | cytosol | 3.4.11.1, 3.4.11.2, 3.4.11.23, 3.4.13.-, 3.4.13.18 | CLOINNGCF_964245125_08575 or CLOINNGCF_964245125_17900 or CLOINNGCF_964245125_18030 or (CLOINNGCF_964245125_06865 and CLOINNGCF_964245125_11515) | -
Cysteine Desulfhydrase | L-Cysteine + H2O → Hydrogen sulfide + Ammonium + Pyruvate | cytosol | 4.4.1.1, 4.4.1.28, 4.4.1.8 | CLOINNGCF_964245125_05770 or CLOINNGCF_964245125_10445 or CLOINNGCF_964245125_18035 or CLOINNGCF_964245125_19415 | -
Cysteine synthase | O-Acetyl-L-serine + Hydrogen sulfide → Acetate + L-Cysteine + H+ | cytosol | 2.5.1.47, 2.5.1.65 | CLOINNGCF_964245125_15235 or CLOINNGCF_964245125_17130 or CLOINNGCF_964245125_17635 | -
Cysteine desulfurase | L-Cysteine ⇌ L-Alanine + Sulfur | cytosol | - | CLOINNGCF_964245125_08575 | -
Serine O-acetyltransferase | Acetyl-CoA + L-Serine ⇌ O-Acetyl-L-serine + Coenzyme A | cytosol | 2.3.1.30 | CLOINNGCF_964245125_17630 | -

Subsystem: Cysteine Metabolism